Cardiolipin Biosynthesis CL(14:1(9Z)/15:0/18:3(9Z,12Z,15Z)/20:0) (SMP0097182, PW098205)

Organism: Drosophila melanogaster
Category: Metabolite Pathway / Metabolic

Description:
Cardiolipin (CL) is an important component of the inner mitochondrial membrane where it constitutes about 20% of the total lipid composition. It is essential for the optimal function of numerous enzymes that are involved in mitochondrial energy metabolism (Wikipedia). Cardiolipin biosynthesis occurs mainly in the mitochondria, but there also exists an alternative synthesis route for CDP-diacylglycerol that takes place in the endoplasmic reticulum. This second route may supplement this pathway. All membrane-localized enzymes are coloured dark green in the image. First, dihydroxyacetone phosphate (or glycerone phosphate) from glycolysis is used by the cytosolic enzyme glycerol-3-phosphate dehydrogenase [NAD(+)] to synthesize sn-glycerol 3-phosphate. Second, the mitochondrial outer membrane enzyme glycerol-3-phosphate acyltransferase esterifies an acyl-group to the sn-1 position of sn-glycerol 3-phosphate to form 1-acyl-sn-glycerol 3-phosphate (lysophosphatidic acid or LPA). Third, the enzyme 1-acyl-sn-glycerol-3-phosphate acyltransferase converts LPA into phosphatidic acid (PA or 1,2-diacyl-sn-glycerol 3-phosphate) by esterifying an acyl-group to the sn-2 position of the glycerol backbone. PA is then transferred to the inner mitochondrial membrane to continue cardiolipin synthesis. Fourth, magnesium-dependent phosphatidate cytidylyltransferase catalyzes the conversion of PA into CDP-diacylglycerol. Fifth, CDP-diacylglycerol--glycerol-3-phosphate 3-phosphatidyltransferase synthesizes phosphatidylglycerophosphate (PGP). Sixth, phosphatidylglycerophosphatase and protein-tyrosine phosphatase dephosphorylates PGP to form phosphatidylglycerol (PG). Last, cardiolipin synthase catalyzes the synthesis of cardiolipin by transferring a phosphatidyl group from a second CDP-diacylglycerol to PG. It requires a divalent metal cation cofactor.

Steps:
1. NADH + Dihydroxyacetone phosphate + Hydrogen Ion => NAD + Glycerol 3-phosphate; enzyme: Glycerol-3-phosphate dehydrogenase [NAD(+)], cytoplasmic (Gpdh)
2. Myristoleoyl-CoA + Glycerol 3-phosphate => Coenzyme A + LPA(14:1(9Z)/0:0); enzyme: BcDNA.GH07066 (mino)
3. Pentadecanoyl-CoA + LPA(14:1(9Z)/0:0) => Coenzyme A + PA(14:1(9Z)/15:0); enzyme: 1-acyl-sn-glycerol-3-phosphate acyltransferase (Agpat1)
4. Transport: PA(14:1(9Z)/15:0) [Mitochondrial Outer Membrane] => PA(14:1(9Z)/15:0) [Mitochondrial Inner Membrane]
5. Cytidine triphosphate + PA(14:1(9Z)/15:0) => CDP-DG(14:1(9Z)/15:0) + Pyrophosphate; enzyme: Phosphatidate cytidylyltransferase (CdsA-RA); EC 2.7.7.41
6. CDP-DG(14:1(9Z)/15:0) + Glycerol 3-phosphate => Cytidine monophosphate + PGP(14:1(9Z)/15:0); enzyme: CDP-diacylglycerol--glycerol-3-phosphate 3-phosphatidyltransferase (PL D); EC 2.7.8.5
7. Water + PGP(14:1(9Z)/15:0) => PG(14:1(9Z)/15:0) + Phosphate; enzyme: Phosphatidylglycerophosphatase and protein-tyrosine phosphatase 1 (PTPMT1)
8. CDP-DG(18:3(9Z,12Z,15Z)/20:0) + PG(14:1(9Z)/15:0) => Cytidine monophosphate + CL(14:1(9Z)/15:0/18:3(9Z,12Z,15Z)/20:0); enzyme: Probable cardiolipin synthase (CMP-forming) (CLS)

Linked pathways:
Glycolysis via Dihydroxyacetone phosphate

Proteins:
Phosphatidate cytidylyltransferase (CdsA-RA, B6IDT4); BcDNA.GH07066 (mino, Q9Y137); 1-acyl-sn-glycerol-3-phosphate acyltransferase (Agpat1, Q9VYJ4); Glycerol-3-phosphate dehydrogenase [NAD(+)], cytoplasmic (Gpdh, Q9VML0); CDP-diacylglycerol--glycerol-3-phosphate 3-phosphatidyltransferase (PL D, Q9VE36); Phosphatidylglycerophosphatase and protein-tyrosine phosphatase 1 (PTPMT1, Q9VCI6); Probable cardiolipin synthase (CMP-forming) (CLS, Q9VBN4)

Metabolites:
CDP-DG(14:1(9Z)/15:0); CDP-DG(18:3(9Z,12Z,15Z)/20:0); CL(14:1(9Z)/15:0/18:3(9Z,12Z,15Z)/20:0); Coenzyme A; Cytidine monophosphate; Cytidine triphosphate; Dihydroxyacetone phosphate; Glycerol 3-phosphate; Hydrogen Ion; LPA(14:1(9Z)/0:0); Myristoleoyl-CoA; NAD; NADH; PA(14:1(9Z)/15:0); PG(14:1(9Z)/15:0); PGP(14:1(9Z)/15:0); Pentadecanoyl-CoA; Phosphate; Pyrophosphate; Water

References:
PMID 21676256, PMID 22409430, PMID 21985965, PMID 10731132, PMID 12537568, PMID 12537572